Lactobacillus plantarum strain DSM 20246 (Tjmoutinho/Lactobacillus): One carbon pool by folate
Organism: Lactiplantibacillus plantarum
11 reactions and 7 genes.
The model file names no subsystems; reactions are grouped by the subsystem or pathway that their identifiers have in BiGG, VMH, KEGG or MetaCyc, so a group may be only a fragment of its pathway.

- NADP + 5-Methyltetrahydrofolate <=> NADPH + H+ + 5-10-Methylenetetrahydrofolate in the cytosol. 5-methyltetrahydrofolate:NADP+ oxidoreductase (EC 1.5.1.20), encoded by 1590_._346_._peg_._3142.
- NADP + 5-10-Methylenetetrahydrofolate <=> NADPH + 5-10-Methenyltetrahydrofolate in the cytosol. 5,10-methylenetetrahydrofolate:NADP+ oxidoreductase (EC 1.5.1.5), encoded by 1590_._346_._peg_._137 and 1590_._346_._peg_._137.
- H2O + 5-10-Methenyltetrahydrofolate <=> H+ + 10-Formyltetrahydrofolate in the cytosol. 5,10-Methenyltetrahydrofolate 5-hydrolase(decyclizing) (EC 3.5.4.9), encoded by 1590_._346_._peg_._303 or (1590_._346_._peg_._137 and 1590_._346_._peg_._137).
- ATP + Formate + Tetrahydrofolate <=> ADP + Phosphate + 10-Formyltetrahydrofolate in the cytosol. Formate:tetrahydrofolate ligase (ADP-forming) (EC 6.3.4.3), encoded by 1590_._346_._peg_._303.
- 2 H+ + Tetrahydrofolate + N-Formyl-GAR <=> H2O + 5-10-Methenyltetrahydrofolate + GAR in the cytosol. rxn03005 (EC 2.1.2.2), encoded by 1590_._346_._peg_._2818.
- H2O + 5-10-Methenyltetrahydrofolate <=> H+ + 5-Formyltetrahydrofolate in the cytosol. S-Aminomethyldihydrolipoylprotein:(6S)-tetrahydrofolate aminomethyltransferase (ammonia-forming) (EC 2.1.2.10), encoded by 1590_._346_._peg_._2818.
- L-Glutamate + 5-Formyltetrahydrofolate <=> H+ + Tetrahydrofolate + N-Formyl-L-glutamate in the cytosol. 5-Formyltetrahydrofolate:L-glutamate N-formiminotransferase (EC 2.1.2.5), encoded by 1590_._346_._peg_._153.
- NADP + Tetrahydrofolate <=> NADPH + H+ + Dihydrofolate in the cytosol. 5,6,7,8-Tetrahydrofolate:NADP+ oxidoreductase (EC 1.5.1.3), encoded by 1590_._346_._peg_._381.
- NADP + Dihydrofolate <=> NADPH + H+ + Folate in the cytosol. Dihydrofolate:NADP+ oxidoreductase (EC 1.5.1.3), encoded by 1590_._346_._peg_._381.
- ATP + 5-Formyltetrahydrofolate => ADP + Phosphate + 5-10-Methenyltetrahydrofolate in the cytosol. 5-Formyltetrahydrofolate cyclo-ligase (ADP-forming) (EC 6.3.3.2), encoded by 1590_._346_._peg_._109.
- NAD + 5-Methyltetrahydrofolate <=> NADH + H+ + 5-10-Methylenetetrahydrofolate in the cytosol. 5-methyltetrahydrofolate:NAD+ oxidoreductase (EC 1.5.1.20), encoded by 1590_._346_._peg_._3142.